Glycolysis / Gluconeogenesis in Escherichia coli (genome 562.34018)
Subsystem of BiGGr 562_34018, a genome-scale metabolic model of Escherichia coli (genome 562.34018). It holds 18 reactions and 33 genes.
The model file names no subsystems; reactions are grouped by the subsystem or pathway that their identifiers have in BiGG, VMH, KEGG or MetaCyc, so a group may be only a fragment of its pathway.

- D-glucopyranose 1-phosphate(2-) + H2O => D-glucopyranose + phosphate in the cytosol. Glucose-1-phosphatase (EC 3.1.3.10), encoded by NCNIDKKO_04429 or NCNIDKKO_05696 or NCNIDKKO_00006.
- ATP(4-) + D-glucopyranose => ADP(3-) + D-glucopyranose 6-phosphate(2-) + hydron in the cytosol. hexokinase (D-glucose:ATP) (EC 2.7.1.1, 2.7.1.2), encoded by NCNIDKKO_04532. Rhea 17825.
- ADP(3-) + hydron + phosphonatoenolpyruvate => ATP(4-) + pyruvate in the cytosol. pyruvate kinase (EC 2.7.1.40), encoded by NCNIDKKO_03742 or NCNIDKKO_03543. Rhea 18157.
- ATP(4-) + D-glucopyranose 1-phosphate(2-) + hydron => ADP alpha-D-glucoside(2-) + diphosphate(3-) in the cytosol. glucose-1-phosphate adenylyltransferase (EC 2.7.7.27), encoded by NCNIDKKO_00339.
- ATP(4-) + H2O + pyruvate => adenosine 5'-monophosphate(2-) + 2 hydron + phosphonatoenolpyruvate + phosphate in the cytosol. phosphoenolpyruvate synthase (EC 2.7.9.2), encoded by NCNIDKKO_03577. Rhea 11364.
- glyceraldehyde 3-phosphate(2-) + NAD(1-) + phosphate <=> 3-phosphonato-D-glyceroyl phosphate(4-) + hydron + NADH(2-) in the cytosol. glyceraldehyde-3-phosphate dehydrogenase (EC 1.2.1.12, 1.2.1.59), encoded by NCNIDKKO_03658 or (NCNIDKKO_03285 and NCNIDKKO_03286).
- 3-phosphonato-D-glycerate(3-) + ATP(4-) <=> 3-phosphonato-D-glyceroyl phosphate(4-) + ADP(3-) in the cytosol. phosphoglycerate kinase (EC 2.7.2.3), encoded by NCNIDKKO_05178. Rhea 14801.
- 2-phosphonato-D-glycerate(3-) <=> H2O + phosphonatoenolpyruvate in the cytosol. enolase (EC 4.2.1.11), encoded by NCNIDKKO_04950. Rhea 10164.
- ATP(4-) + beta-D-fructofuranose 6-phosphate(2-) => ADP(3-) + beta-D-fructofuranose 1,6-bisphosphate(4-) + hydron in the cytosol. phosphofructokinase (EC 2.7.1.11), encoded by NCNIDKKO_05661 or NCNIDKKO_03597. Rhea 16109.
- beta-D-fructofuranose 1,6-bisphosphate(4-) + H2O => beta-D-fructofuranose 6-phosphate(2-) + phosphate in the cytosol. fructose-bisphosphatase (EC 3.1.3.11), encoded by NCNIDKKO_01296 or NCNIDKKO_05652 or NCNIDKKO_00006. Rhea 11064.
- D-glucopyranose 6-phosphate(2-) <=> beta-D-fructofuranose 6-phosphate(2-) in the cytosol. glucose-6-phosphate isomerase (EC 5.3.1.9), encoded by NCNIDKKO_05527.
- beta-D-fructofuranose 6-phosphate(2-) <=> dihydroxyacetone + glyceraldehyde 3-phosphate(2-) in the cytosol. fructose 6-phosphate aldolase (EC 4.1.2), encoded by NCNIDKKO_02469 or NCNIDKKO_05623.
- beta-D-fructofuranose 1,6-bisphosphate(4-) <=> glycerone phosphate(2-) + glyceraldehyde 3-phosphate(2-) in the cytosol. fructose-bisphosphate aldolase (EC 4.1.2.13), encoded by NCNIDKKO_05177 or NCNIDKKO_04181.
- glycerone phosphate(2-) <=> glyceraldehyde 3-phosphate(2-) in the cytosol. triose-phosphate isomerase (EC 5.3.1.1), encoded by NCNIDKKO_05658.
- coenzyme A(4-) + NAD(1-) + pyruvate => acetyl-CoA(4-) + CO2 + NADH(2-) in the cytosol. pyruvate dehydrogenase (EC 1.2.1, 1.2.1.51, 1.2.4.1), encoded by NCNIDKKO_01670 and NCNIDKKO_01671 and NCNIDKKO_01669. Rhea 28042.
- D-glucopyranose 6-phosphate(2-) + H2O => D-glucopyranose + phosphate in the cytosol. glucose-6-phosphate phosphatase (EC 3.1.3.58, 3.1.3.9), encoded by NCNIDKKO_02466 or NCNIDKKO_05797 or NCNIDKKO_04429. Rhea 16689.
- D-glucopyranose 1-phosphate(2-) + H2O => D-glucopyranose + phosphate in the periplasm. Glucose-1-phosphatase (EC 3.1.3.10), encoded by NCNIDKKO_02657 or NCNIDKKO_01983.
- 2-phosphonato-D-glycerate(3-) <=> 3-phosphonato-D-glycerate(3-) in the cytosol. phosphoglycerate mutase (EC 5.4.2.1, 5.4.2.11, 5.4.2.12), encoded by NCNIDKKO_02379 or NCNIDKKO_00101 or (NCNIDKKO_00102 and NCNIDKKO_00102). Rhea 15901.

Genes: NCNIDKKO_01296, NCNIDKKO_05652, NCNIDKKO_00006, NCNIDKKO_00339, NCNIDKKO_03742, NCNIDKKO_03543, NCNIDKKO_04429, NCNIDKKO_05696, NCNIDKKO_04950, NCNIDKKO_05177, NCNIDKKO_04181, NCNIDKKO_03577, NCNIDKKO_05527, NCNIDKKO_05178, NCNIDKKO_02469, NCNIDKKO_05623, NCNIDKKO_03658, NCNIDKKO_03285, NCNIDKKO_03286, NCNIDKKO_04532, NCNIDKKO_01670, NCNIDKKO_01671, NCNIDKKO_01669, NCNIDKKO_02466, NCNIDKKO_05797, NCNIDKKO_02657, NCNIDKKO_01983, NCNIDKKO_05661, NCNIDKKO_03597, NCNIDKKO_02379, NCNIDKKO_00101, NCNIDKKO_00102, NCNIDKKO_05658